Generic genome-scale metabolic model of Homo sapiens (QuantitativeBiology/ai-hackathon-humangem): Fatty acid activation (cytosolic)
Organism: Homo sapiens
67 reactions and 14 genes.

1. Butanoate:CoA ligase (AMP-forming) (MAR00156), EC 6.2.1.2
   ATP + butyrate + CoA → AMP + butyryl-CoA + PPi  (cytosol)
   Genes: ACSM3 or ACSM2B or ACSM1 or ACSM5 or ACSM2A or ACSM4

2. medium-chain acyl-CoA ligase (valeric acid) (MAR00165), EC 6.2.1.2
   ATP + CoA + valeric acid → AMP + pentanoyl-CoA + PPi  (cytosol)
   Genes: ACSM3 or ACSM2B or ACSM1 or ACSM5 or ACSM2A or ACSM4

3. medium-chain acyl-CoA ligase (hexanoic acid) (MAR00168), EC 6.2.1.2
   ATP + CoA + hexanoic acid → AMP + hexanoyl-CoA + PPi  (cytosol)
   Genes: ACSM3 or ACSM2B or ACSM1 or ACSM5 or ACSM2A or ACSM4

4. medium-chain acyl-CoA ligase (heptylic acid) (MAR00171), EC 6.2.1.2
   ATP + CoA + heptylic acid → AMP + heptanoyl-CoA + PPi  (cytosol)
   Genes: ACSM3 or ACSM2B or ACSM1 or ACSM5 or ACSM2A or ACSM4

5. medium-chain acyl-CoA ligase (octanoic acid) (MAR00174), EC 6.2.1.2
   ATP + CoA + octanoic acid → AMP + octanoyl-CoA + PPi  (cytosol)
   Genes: ACSM3 or ACSM2B or ACSM1 or ACSM5 or ACSM2A or ACSM4

6. medium-chain acyl-CoA ligase (nonanoic acid) (MAR00177), EC 6.2.1.2
   ATP + CoA + nonanoic acid → AMP + nonanoyl-CoA + PPi  (cytosol)
   Genes: ACSM3 or ACSM2B or ACSM1 or ACSM5 or ACSM2A or ACSM4

7. medium-chain acyl-CoA ligase (decanoic acid) (MAR00180), EC 6.2.1.2
   ATP + CoA + decanoic acid → AMP + decanoyl-CoA + PPi  (cytosol)
   Genes: ACSM3 or ACSM2B or ACSM1 or ACSM5 or ACSM2A or ACSM4

8. medium-chain acyl-CoA ligase (undecylic acid) (MAR00184), EC 6.2.1.2
   ATP + CoA + undecylic acid → AMP + PPi + undecanoyl-CoA  (cytosol)
   Genes: ACSM3 or ACSM2B or ACSM1 or ACSM5 or ACSM2A or ACSM4

9. long-chain-fatty-acid-CoA ligase (lauric acid) (MAR00188), EC 6.2.1.3
   ATP + CoA + lauric acid → AMP + lauroyl-CoA + PPi  (cytosol)
   Genes: ACSL4 or ACSBG1 or ACSL3 or ACSBG2 or SLC27A2 or ACSL1 or ACSL6 or ACSL5

10. long-chain-fatty-acid-CoA ligase (tridecylic acid) (MAR00192), EC 6.2.1.3
   ATP + CoA + tridecylic acid → AMP + PPi + tridecanoyl-CoA  (cytosol)
   Genes: ACSL4 or ACSBG1 or ACSL3 or ACSBG2 or SLC27A2 or ACSL1 or ACSL6 or ACSL5

11. long-chain-fatty-acid-CoA ligase (myristic acid) (MAR00196), EC 6.2.1.3
   ATP + CoA + myristic acid → AMP + myristoyl-CoA + PPi  (cytosol)
   Genes: ACSL4 or ACSBG1 or ACSL3 or ACSBG2 or SLC27A2 or ACSL1 or ACSL6 or ACSL5

12. long-chain-fatty-acid-CoA ligase ((9E)-tetradecenoic acid) (MAR00200), EC 6.2.1.3
   (9E)-tetradecenoic acid + ATP + CoA → (9E)-tetradecenoyl-CoA + AMP + PPi  (cytosol)
   Genes: ACSL4 or ACSBG1 or ACSL3 or ACSBG2 or SLC27A2 or ACSL1 or ACSL6 or ACSL5

13. long-chain-fatty-acid-CoA ligase ((7Z)-tetradecenoic acid) (MAR00204), EC 6.2.1.3
   (7Z)-tetradecenoic acid + ATP + CoA → (7Z)-tetradecenoyl-CoA + AMP + PPi  (cytosol)
   Genes: ACSL4 or ACSBG1 or ACSL3 or ACSBG2 or SLC27A2 or ACSL1 or ACSL6 or ACSL5

14. long-chain-fatty-acid-CoA ligase (physeteric acid) (MAR00209), EC 6.2.1.3
   ATP + CoA + physeteric acid → 5-tetradecenoyl-CoA + AMP + PPi  (cytosol)
   Genes: ACSL4 or ACSBG1 or ACSL3 or ACSBG2 or SLC27A2 or ACSL1 or ACSL6 or ACSL5

15. long-chain-fatty-acid-CoA ligase (pentadecylic acid) (MAR00213), EC 6.2.1.3
   ATP + CoA + pentadecylic acid → AMP + pentadecanoyl-CoA + PPi  (cytosol)
   Genes: ACSL4 or ACSBG1 or ACSL3 or ACSBG2 or SLC27A2 or ACSL1 or ACSL6 or ACSL5

16. Palmitate:CoA ligase (AMP-forming) (MAR00217), EC 6.2.1.3
   ATP + CoA + palmitate → AMP + palmitoyl-CoA + PPi  (cytosol)
   Genes: ACSL4 or ACSBG1 or ACSL3 or ACSBG2 or SLC27A2 or ACSL1 or ACSL6 or ACSL5
   Evidence: PMID 8584017, 10548543, 17379924, 17681178, 10548543

17. long-chain-fatty-acid-CoA ligase (palmitolate) (MAR00226), EC 6.2.1.3
   ATP + CoA + palmitolate → AMP + palmitoleoyl-CoA + PPi  (cytosol)
   Genes: ACSL4 or ACSBG1 or ACSL3 or ACSBG2 or SLC27A2 or ACSL1 or ACSL6 or ACSL5
   Evidence: PMID 8584017, 9784915, 10479480

18. long-chain-fatty-acid-CoA ligase (7-palmitoleic acid) (MAR00233), EC 6.2.1.3
   7-palmitoleic acid + ATP + CoA → 7-hexadecenoyl-CoA + AMP + PPi  (cytosol)
   Genes: ACSL4 or ACSBG1 or ACSL3 or ACSBG2 or SLC27A2 or ACSL1 or ACSL6 or ACSL5

19. long-chain-fatty-acid-CoA ligase (margaric acid) (MAR00237), EC 6.2.1.3
   ATP + CoA + margaric acid → AMP + heptadecanoyl-CoA + PPi  (cytosol)
   Genes: ACSL4 or ACSBG1 or ACSL3 or ACSBG2 or SLC27A2 or ACSL1 or ACSL6 or ACSL5

20. long-chain-fatty-acid-CoA ligase ((10Z)-heptadecenoic acid) (MAR00241), EC 6.2.1.3
   (10Z)-heptadecenoic acid + ATP + CoA → (10Z)-heptadecenoyl-CoA + AMP + PPi  (cytosol)
   Genes: ACSL4 or ACSBG1 or ACSL3 or ACSBG2 or SLC27A2 or ACSL1 or ACSL6 or ACSL5

21. long-chain-fatty-acid-CoA ligase (9-heptadecylenic acid) (MAR00245), EC 6.2.1.3
   9-heptadecylenic acid + ATP + CoA → 9-heptadecenoyl-CoA + AMP + PPi  (cytosol)
   Genes: ACSL4 or ACSBG1 or ACSL3 or ACSBG2 or SLC27A2 or ACSL1 or ACSL6 or ACSL5

22. long-chain-fatty-acid-CoA ligase (stearate) (MAR00249), EC 6.2.1.3
   ATP + CoA + stearate → AMP + PPi + stearoyl-CoA  (cytosol)
   Genes: ACSL4 or ACSBG1 or ACSL3 or SLC27A2 or ACSL1 or ACSL6 or ACSL5
   Evidence: PMID 8584017

23. long-chain-fatty-acid-CoA ligase ((13Z)-octadecenoic acid) (MAR00255), EC 6.2.1.3
   (13Z)-octadecenoic acid + ATP + CoA → (13Z)-octadecenoyl-CoA + AMP + PPi  (cytosol)
   Genes: ACSL4 or ACSBG1 or ACSL3 or ACSBG2 or SLC27A2 or ACSL1 or ACSL6 or ACSL5

24. long-chain-fatty-acid-CoA ligase (cis-vaccenic acid) (MAR00259), EC 6.2.1.3
   ATP + cis-vaccenic acid + CoA → AMP + cis-vaccenoyl-CoA + PPi  (cytosol)
   Genes: ACSL4 or ACSBG1 or ACSL3 or ACSBG2 or SLC27A2 or ACSL1 or ACSL6 or ACSL5

25. long-chain-fatty-acid-CoA ligase (oleate) (MAR00263), EC 6.2.1.3
   ATP + CoA + oleate → AMP + oleoyl-CoA + PPi  (cytosol)
   Genes: ACSL4 or ACSBG1 or ACSL3 or ACSBG2 or SLC27A2 or ACSL1 or ACSL6 or ACSL5
   Evidence: PMID 8584017

26. long-chain-fatty-acid-CoA ligase (elaidate) (MAR00267), EC 6.2.1.3
   ATP + CoA + elaidate → (9E)-octadecenoyl-CoA + AMP + PPi  (cytosol)
   Genes: ACSL4 or ACSBG1 or ACSL3 or ACSBG2 or SLC27A2 or ACSL1 or ACSL6 or ACSL5

27. long-chain-fatty-acid-CoA ligase ((7Z)-octadecenoic acid) (MAR00271), EC 6.2.1.3
   (7Z)-octadecenoic acid + ATP + CoA → (13Z)-octadecenoyl-CoA + AMP + PPi  (cytosol)
   Genes: ACSL4 or ACSBG1 or ACSL3 or ACSBG2 or SLC27A2 or ACSL1 or ACSL6 or ACSL5

28. long-chain-fatty-acid-CoA ligase ((6Z,9Z)-octadecadienoic acid) (MAR00275), EC 6.2.1.3
   (6Z,9Z)-octadecadienoic acid + ATP + CoA → (6Z,9Z)-octadecadienoyl-CoA + AMP + PPi  (cytosol)
   Genes: ACSL4 or ACSBG1 or ACSL3 or ACSBG2 or SLC27A2 or ACSL1 or ACSL6 or ACSL5

29. long-chain-fatty-acid-CoA ligase (nonadecylic acid) (MAR00279), EC 6.2.1.3
   ATP + CoA + nonadecylic acid → AMP + nonadecanoyl-CoA + PPi  (cytosol)
   Genes: ACSL4 or ACSBG1 or ACSL3 or ACSBG2 or SLC27A2 or ACSL1 or ACSL6 or ACSL5

30. long-chain-fatty-acid-CoA ligase (eicosanoate) (MAR00283), EC 6.2.1.3
   ATP + CoA + eicosanoate → AMP + eicosanoyl-CoA + PPi  (cytosol)
   Genes: ACSL4 or ACSBG1 or ACSL3 or ACSBG2 or SLC27A2 or ACSL1 or ACSL6 or ACSL5

31. long-chain-fatty-acid-CoA ligase ((13Z)-eicosenoic acid) (MAR00289), EC 6.2.1.3
   (13Z)-eicosenoic acid + ATP + CoA → (13Z)-eicosenoyl-CoA + AMP + PPi  (cytosol)
   Genes: ACSL4 or ACSBG1 or ACSL3 or ACSBG2 or SLC27A2 or ACSL1 or ACSL6 or ACSL5

32. long-chain-fatty-acid-CoA ligase (cis-gondoic acid) (MAR00293), EC 6.2.1.3
   ATP + cis-gondoic acid + CoA → (11Z)-eicosenoyl-CoA + AMP + PPi  (cytosol)
   Genes: ACSL4 or ACSBG1 or ACSL3 or ACSBG2 or SLC27A2 or ACSL1 or ACSL6 or ACSL5

33. long-chain-fatty-acid-CoA ligase (9-eicosenoic acid) (MAR00297), EC 6.2.1.3
   9-eicosenoic acid + ATP + CoA → 9-eicosenoyl-CoA + AMP + PPi  (cytosol)
   Genes: ACSL4 or ACSBG1 or ACSL3 or ACSBG2 or SLC27A2 or ACSL1 or ACSL6 or ACSL5

34. long-chain-fatty-acid-CoA ligase (8,11-eicosadienoic acid) (MAR00301), EC 6.2.1.3
   8,11-eicosadienoic acid + ATP + CoA → (8Z,11Z)-eicosadienoyl-CoA + AMP + PPi  (cytosol)
   Genes: ACSL4 or ACSBG1 or ACSL3 or ACSBG2 or SLC27A2 or ACSL1 or ACSL6 or ACSL5

35. long-chain-fatty-acid-CoA ligase (mead acid) (MAR00305), EC 6.2.1.3
   ATP + CoA + mead acid → (5Z,8Z,11Z)-eicosatrienoyl-CoA + AMP + PPi  (cytosol)
   Genes: ACSL4 or ACSBG1 or ACSL3 or ACSBG2 or SLC27A2 or ACSL1 or ACSL6 or ACSL5

36. long-chain-fatty-acid-CoA ligase (heneicosanoic acid) (MAR00309), EC 6.2.1.3
   ATP + CoA + heneicosanoic acid → AMP + heneicosanoyl-CoA + PPi  (cytosol)
   Genes: ACSL4 or ACSBG1 or ACSL3 or ACSBG2 or SLC27A2 or ACSL1 or ACSL6 or ACSL5

37. long-chain-fatty-acid-CoA ligase (behenic acid) (MAR00313), EC 6.2.1.3
   ATP + behenic acid + CoA → AMP + docosanoyl-CoA + PPi  (cytosol)
   Genes: ACSL4 or ACSBG1 or ACSL3 or ACSBG2 or SLC27A2 or ACSL1 or ACSL6 or ACSL5

38. long-chain-fatty-acid-CoA ligase (cis-erucic acid) (MAR00319), EC 6.2.1.3
   ATP + cis-erucic acid + CoA → (13Z)-docosenoyl-CoA + AMP + PPi  (cytosol)
   Genes: ACSL4 or ACSBG1 or ACSL3 or ACSBG2 or SLC27A2 or ACSL1 or ACSL6 or ACSL5

39. long-chain-fatty-acid-CoA ligase (cis-cetoleic acid) (MAR00323), EC 6.2.1.3
   ATP + cis-cetoleic acid + CoA → (11Z)-docosenoyl-CoA + AMP + PPi  (cytosol)
   Genes: ACSL4 or ACSBG1 or ACSL3 or ACSBG2 or SLC27A2 or ACSL1 or ACSL6 or ACSL5

40. long-chain-fatty-acid-CoA ligase (tricosanoic acid) (MAR00327), EC 6.2.1.3
   ATP + CoA + tricosanoic acid → AMP + PPi + tricosanoyl-CoA  (cytosol)
   Genes: ACSL4 or ACSBG1 or ACSL3 or ACSBG2 or SLC27A2 or ACSL1 or ACSL6 or ACSL5

41. long-chain-fatty-acid-CoA ligase (lignocerate) (MAR00331), EC 6.2.1.3
   ATP + CoA + lignocerate → AMP + PPi + tetracosanoyl-CoA  (cytosol)
   Genes: ACSL4 or ACSBG1 or ACSL3 or ACSBG2 or SLC27A2 or ACSL1 or ACSL6 or ACSL5

42. long-chain-fatty-acid-CoA ligase (nervonic acid) (MAR00337), EC 6.2.1.3
   ATP + CoA + nervonic acid → (15Z)-tetracosenoyl-CoA + AMP + PPi  (cytosol)
   Genes: ACSL4 or ACSBG1 or ACSL3 or ACSBG2 or SLC27A2 or ACSL1 or ACSL6 or ACSL5

43. long-chain-fatty-acid-CoA ligase (cerotic acid) (MAR00341), EC 6.2.1.3
   ATP + cerotic acid + CoA → AMP + hexacosanoyl-CoA + PPi  (cytosol)
   Genes: ACSL4 or ACSBG1 or ACSL3 or ACSBG2 or SLC27A2 or ACSL1 or ACSL6 or ACSL5

44. long-chain-fatty-acid-CoA ligase (ximenic acid) (MAR00345), EC 6.2.1.3
   ATP + CoA + ximenic acid → AMP + hexacosenoyl-CoA + PPi  (cytosol)
   Genes: ACSL4 or ACSBG1 or ACSL3 or ACSBG2 or SLC27A2 or ACSL1 or ACSL6 or ACSL5

45. long-chain-fatty-acid-CoA ligase (linolenate) (MAR00349), EC 6.2.1.3
   ATP + CoA + linolenate → AMP + linolenoyl-CoA + PPi  (cytosol)
   Genes: ACSL4 or ACSBG1 or ACSL3 or ACSBG2 or SLC27A2 or ACSL1 or ACSL6 or ACSL5

46. long-chain-fatty-acid-CoA ligase (stearidonic acid) (MAR00353), EC 6.2.1.3
   ATP + CoA + stearidonic acid → (6Z,9Z,12Z,15Z)-octadecatetraenoyl-CoA + AMP + PPi  (cytosol)
   Genes: ACSL4 or ACSBG1 or ACSL3 or ACSBG2 or SLC27A2 or ACSL1 or ACSL6 or ACSL5

47. long-chain-fatty-acid-CoA ligase (omega-3-arachidonic acid) (MAR00357), EC 6.2.1.3
   ATP + CoA + omega-3-arachidonic acid → (8Z,11Z,14Z,17Z)-eicosatetraenoyl-CoA + AMP + PPi  (cytosol)
   Genes: ACSL4 or ACSBG1 or ACSL3 or ACSBG2 or SLC27A2 or ACSL1 or ACSL6 or ACSL5

48. long-chain-fatty-acid-CoA ligase (EPA) (MAR00361), EC 6.2.1.3
   ATP + CoA + EPA → (5Z,8Z,11Z,14Z,17Z)-eicosapentaenoyl-CoA + AMP + PPi  (cytosol)
   Genes: ACSL4 or ACSBG1 or ACSL3 or ACSBG2 or SLC27A2 or ACSL1 or ACSL6 or ACSL5
   Evidence: PMID 10479480, 9784915, 10479480, 9784915

49. long-chain-fatty-acid-CoA ligase (DPA) (MAR00365), EC 6.2.1.3
   ATP + CoA + DPA → (7Z,10Z,13Z,16Z,19Z)-docosapentaenoyl-CoA + AMP + PPi  (cytosol)
   Genes: ACSL4 or ACSBG1 or ACSL3 or ACSBG2 or SLC27A2 or ACSL1 or ACSL6 or ACSL5

50. long-chain-fatty-acid-CoA ligase ((9Z,12Z,15Z,18Z,21Z)-TPA) (MAR00369), EC 6.2.1.3
   (9Z,12Z,15Z,18Z,21Z)-TPA + ATP + CoA → (9Z,12Z,15Z,18Z,21Z)-tetracosapentaenoyl-CoA + AMP + PPi  (cytosol)
   Genes: ACSL4 or ACSBG1 or ACSL3 or ACSBG2 or SLC27A2 or ACSL1 or ACSL6 or ACSL5

51. long-chain-fatty-acid-CoA ligase ((6Z,9Z,12Z,15Z,18Z,21Z)-THA) (MAR00373), EC 6.2.1.3
   (6Z,9Z,12Z,15Z,18Z,21Z)-THA + ATP + CoA → (6Z,9Z,12Z,15Z,18Z,21Z)-tetracosahexaenoyl-CoA + AMP + PPi  (cytosol)
   Genes: ACSL4 or ACSBG1 or ACSL3 or ACSBG2 or SLC27A2 or ACSL1 or ACSL6 or ACSL5
   Evidence: PMID 9784915, 9784915

52. long-chain-fatty-acid-CoA ligase (DHA) (MAR00377), EC 6.2.1.3
   ATP + CoA + DHA → (4Z,7Z,10Z,13Z,16Z,19Z)-docosahexaenoyl-CoA + AMP + PPi  (cytosol)
   Genes: ACSL4 or ACSBG1 or ACSL3 or ACSBG2 or SLC27A2 or ACSL1 or ACSL6 or ACSL5

53. long-chain-fatty-acid-CoA ligase ((11Z,14Z,17Z)-eicosatrienoic acid) (MAR00381), EC 6.2.1.3
   (11Z,14Z,17Z)-eicosatrienoic acid + ATP + CoA → (11Z,14Z,17Z)-eicosatrienoyl-CoA + AMP + PPi  (cytosol)
   Genes: ACSL4 or ACSBG1 or ACSL3 or ACSBG2 or SLC27A2 or ACSL1 or ACSL6 or ACSL5

54. long-chain-fatty-acid-CoA ligase (13,16,19-docosatrienoic acid) (MAR00385), EC 6.2.1.3
   13,16,19-docosatrienoic acid + ATP + CoA → 13,16,19-docosatrienoyl-CoA + AMP + PPi  (cytosol)
   Genes: ACSL4 or ACSBG1 or ACSL3 or ACSBG2 or SLC27A2 or ACSL1 or ACSL6 or ACSL5

55. long-chain-fatty-acid-CoA ligase (10,13,16,19-docosatetraenoic acid) (MAR00389), EC 6.2.1.3
   10,13,16,19-docosatetraenoic acid + ATP + CoA → 10,13,16,19-docosatetraenoyl-CoA + AMP + PPi  (cytosol)
   Genes: ACSL4 or ACSBG1 or ACSL3 or ACSBG2 or SLC27A2 or ACSL1 or ACSL6 or ACSL5

56. long-chain-fatty-acid-CoA ligase (12,15,18,21-tetracosatetraenoic acid) (MAR00393), EC 6.2.1.3
   12,15,18,21-tetracosatetraenoic acid + ATP + CoA → 12,15,18,21-tetracosatetraenoyl-CoA + AMP + PPi  (cytosol)
   Genes: ACSL4 or ACSBG1 or ACSL3 or ACSBG2 or SLC27A2 or ACSL1 or ACSL6 or ACSL5

57. long-chain-fatty-acid-CoA ligase (linoleate) (MAR00397), EC 6.2.1.3
   ATP + CoA + linoleate → AMP + linoleoyl-CoA + PPi  (cytosol)
   Genes: ACSL4 or ACSBG1 or ACSL3 or ACSBG2 or SLC27A2 or ACSL1 or ACSL6 or ACSL5
   Evidence: PMID 8584017

58. long-chain-fatty-acid-CoA ligase (gamma-linolenate) (MAR00401), EC 6.2.1.3
   ATP + CoA + gamma-linolenate → AMP + gamma-linolenoyl-CoA + PPi  (cytosol)
   Genes: ACSL4 or ACSBG1 or ACSL3 or ACSBG2 or SLC27A2 or ACSL1 or ACSL6 or ACSL5
   Evidence: PMID 8584017

59. long-chain-fatty-acid-CoA ligase (dihomo-gamma-linolenate) (MAR00405), EC 6.2.1.3
   ATP + CoA + dihomo-gamma-linolenate → AMP + dihomo-gamma-linolenoyl-CoA + PPi  (cytosol)
   Genes: ACSL4 or ACSBG1 or ACSL3 or ACSBG2 or SLC27A2 or ACSL1 or ACSL6 or ACSL5

60. Arachidonate:CoA ligase (AMP-forming) (MAR00409), EC 6.2.1.3
   arachidonate + ATP + CoA → AMP + arachidonoyl-CoA + PPi  (cytosol)
   Genes: ACSL4 or ACSBG1 or ACSL3 or ACSBG2 or SLC27A2 or ACSL1 or ACSL6 or ACSL5
   Evidence: PMID 8584017, 12525535, 11889465

61. long-chain-fatty-acid-CoA ligase (adrenic acid) (MAR00413), EC 6.2.1.3
   adrenic acid + ATP + CoA → (7Z,10Z,13Z,16Z)-docosatetraenoyl-CoA + AMP + PPi  (cytosol)
   Genes: ACSL4 or ACSBG1 or ACSL3 or ACSBG2 or SLC27A2 or ACSL1 or ACSL6 or ACSL5

62. long-chain-fatty-acid-CoA ligase ((9Z,12Z,15Z,18Z)-TTA) (MAR00417), EC 6.2.1.3
   (9Z,12Z,15Z,18Z)-TTA + ATP + CoA → (9Z,12Z,15Z,18Z)-tetracosatetraenoyl-CoA + AMP + PPi  (cytosol)
   Genes: ACSL4 or ACSBG1 or ACSL3 or ACSBG2 or SLC27A2 or ACSL1 or ACSL6 or ACSL5

63. long-chain-fatty-acid-CoA ligase ((6Z,9Z,12Z,15Z,18Z)-TPA) (MAR00421), EC 6.2.1.3
   (6Z,9Z,12Z,15Z,18Z)-TPA + ATP + CoA → (6Z,9Z,12Z,15Z,18Z)-tetracosapentaenoyl-CoA + AMP + PPi  (cytosol)
   Genes: ACSL4 or ACSBG1 or ACSL3 or ACSBG2 or SLC27A2 or ACSL1 or ACSL6 or ACSL5
   Evidence: PMID 10479480, 9784915, 10479480, 9784915

64. long-chain-fatty-acid-CoA ligase ((4Z,7Z,10Z,13Z,16Z)-DPA) (MAR00425), EC 6.2.1.3
   (4Z,7Z,10Z,13Z,16Z)-DPA + ATP + CoA → (4Z,7Z,10Z,13Z,16Z)-docosapentaenoyl-CoA + AMP + PPi  (cytosol)
   Genes: ACSL4 or ACSBG1 or ACSL3 or ACSBG2 or SLC27A2 or ACSL1 or ACSL6 or ACSL5

65. long-chain-fatty-acid-CoA ligase ((11Z,14Z)-eicosadienoic acid) (MAR00429), EC 6.2.1.3
   (11Z,14Z)-eicosadienoic acid + ATP + CoA → (11Z,14Z)-eicosadienoyl-CoA + AMP + PPi  (cytosol)
   Genes: ACSL4 or ACSBG1 or ACSL3 or ACSBG2 or SLC27A2 or ACSL1 or ACSL6 or ACSL5

66. long-chain-fatty-acid-CoA ligase ((13Z,16Z)-docosadienoic acid) (MAR00433), EC 6.2.1.3
   (13Z,16Z)-docosadienoic acid + ATP + CoA → (13Z,16Z)-docosadienoyl-CoA + AMP + PPi  (cytosol)
   Genes: ACSL4 or ACSBG1 or ACSL3 or ACSBG2 or SLC27A2 or ACSL1 or ACSL6 or ACSL5

67. long-chain-fatty-acid-CoA ligase (10,13,16-docosatriynoic acid) (MAR00437), EC 6.2.1.3
   (10Z,13Z,16Z)-docosatrienoic acid + ATP + CoA → 10,13,16-docosatrienoyl-CoA + AMP + PPi  (cytosol)
   Genes: ACSL4 or ACSBG1 or ACSL3 or ACSBG2 or SLC27A2 or ACSL1 or ACSL6 or ACSL5